Pentose phosphate pathway - Ehrlichia chaffeensis West Paces
KEGG pathway echp00030
Organism: Ehrlichia chaffeensis West Paces (Prokaryotes > Bacteria > Alphaproteobacteria > Ehrlichia)
Genes are placed on KEGG's reference pathway by orthology. The organism may not use every step.
Class: Metabolism > Carbohydrate metabolism

The pentose phosphate pathway is a process of glucose turnover that produces NADPH as reducing equivalents and pentoses as essential parts of nucleotides. There are two different phases in the pathway. One is irreversible oxidative phase in which glucose-6P is converted to ribulose-5P by oxidative decarboxylation, and NADPH is generated. The other is reversible non-oxidative phase in which phosphorylated sugars are interconverted to generate xylulose-5P, ribulose-5P, and ribose-5P. Phosphoribosyl pyrophosphate (PRPP) formed from ribose-5P is an activated compound used in the biosynthesis of histidine and purine/pyrimidine nucleotides. This pathway map also shows the Entner-Doudoroff pathway where 6-P-gluconate is dehydrated and then cleaved into pyruvate and glyceraldehyde-3P.

## Pentose phosphate pathway, non-oxidative phase, fructose-6P => ribose-5P (module M00007, complete in this genome)
Step 1: D-Fructose 6-phosphate + D-Glyceraldehyde 3-phosphate <=> D-Erythrose 4-phosphate + D-Xylulose 5-phosphate (R01067, EC 2.2.1.1). Catalysed by transketolase: tkt (ECHWP_0395).
Step 2: D-Erythrose 4-phosphate + D-Fructose 6-phosphate <=> Sedoheptulose 7-phosphate + D-Glyceraldehyde 3-phosphate. Sedoheptulose 7-phosphate + D-Glyceraldehyde 3-phosphate <=> D-Erythrose 4-phosphate + D-Fructose 6-phosphate (R08575, EC 2.2.1.2). Catalysed by transaldolase: ECHWP_0503.
Step 3: Sedoheptulose 7-phosphate + D-Glyceraldehyde 3-phosphate <=> D-Ribose 5-phosphate + D-Xylulose 5-phosphate (R01641, EC 2.2.1.1). Catalysed by transketolase: tkt.
Step 4: D-Xylulose 5-phosphate <=> D-Ribulose 5-phosphate. D-Ribulose 5-phosphate <=> D-Xylulose 5-phosphate (R01529, EC 5.1.3.1). Catalysed by ribulose-phosphate 3-epimerase: rpe (ECHWP_0975).
Step 5: D-Ribulose 5-phosphate <=> D-Ribose 5-phosphate. D-Ribose 5-phosphate <=> D-Ribulose 5-phosphate (R01056, EC 5.3.1.6). Catalysed by ribose 5-phosphate isomerase B: rpiB (ECHWP_0559).

## Further reactions
* D-Ribose 5-phosphate <=> 5-Phospho-alpha-D-ribose 1-diphosphate. ATP + D-Ribose 5-phosphate <=> AMP + 5-Phospho-alpha-D-ribose 1-diphosphate (R01049, EC 2.7.6.1). Catalysed by ribose-phosphate pyrophosphokinase: prs (ECHWP_0136).
* D-Fructose 1,6-bisphosphate => D-Fructose 6-phosphate. D-Fructose 1,6-bisphosphate + H2O <=> D-Fructose 6-phosphate + Orthophosphate (R00762, EC 3.1.3.11). Catalysed by fructose-1,6-bisphosphatase II: glpX (ECHWP_0300).

## Modules complete in this genome
* PRPP biosynthesis, ribose-5P => PRPP (M00005)
* Pentose phosphate pathway, non-oxidative phase, fructose-6P => ribose-5P (M00007)
